A KEGG organism pathway
Organism: Haemophilus influenzae F3047 (nontypeable) (Prokaryotes > Bacteria > other Gammaproteobacteria > Haemophilus)
Projected from a reference pathway through KEGG orthologs, so not all of it need apply to this organism.

Reactions:
dTDP-glucose => dTDP-4-oxo-6-deoxy-D-glucose. dTDP-glucose <=> dTDP-4-oxo-6-deoxy-D-glucose + H2O (R06513, EC 4.2.1.46). Catalysed by dTDP-glucose 4,6-dehydratase: HICON_05290.
1D-myo-Inositol 3-phosphate => myo-Inositol. 1D-myo-Inositol 3-phosphate + H2O <=> myo-Inositol + Orthophosphate (R01187, EC 3.1.3.25). Catalysed by myo-inositol-1(or 4)-monophosphatase: HICON_04630.

Name of this pathway: Streptomycin biosynthesis - Haemophilus influenzae F3047 (nontypeable)
KEGG pathway hil00521
Class: Metabolism > Biosynthesis of other secondary metabolites
